Fatty acid degradation in Corynebacterium pseudotuberculosis 267
Subsystem of Path2Models BMID000000142514, a genome-scale metabolic model of Corynebacterium pseudotuberculosis 267. It holds 9 reactions and 4 genes.
The model assigns no subsystems; reactions are grouped by the KEGG pathway of their KEGG reaction, so a group may be only a fragment of its pathway. Arrows are two-way because the pipeline did not curate directions.

- H2O + crotonoyl-CoA(4-) ⇌ (S)-3-hydroxybutanoyl-CoA(4-) in the intracellular. (S)-3-Hydroxybutanoyl-CoA hydro-lyase (EC 4.2.1.-, 4.2.1.116, 4.2.1.17, 4.2.1.55), encoded by Cp267_0639.
- H2O + trans-hex-2-enoyl-CoA ⇌ (S)-3-hydroxyhexanoyl-CoA in the intracellular. (S)-Hydroxyhexanoyl-CoA hydro-lyase (EC 4.2.1.-, 4.2.1.17, 4.2.1.74), encoded by Cp267_0639.
- H2O + trans-oct-2-enoyl-CoA ⇌ (S)-3-hydroxyoctanoyl-CoA in the intracellular. (S)-Hydroxyoctanoyl-CoA hydro-lyase (EC 4.2.1.17, 4.2.1.74), encoded by Cp267_0639.
- H2O + trans-dec-2-enoyl-CoA ⇌ (S)-3-hydroxydecanoyl-CoA in the intracellular. (S)-Hydroxydecanoyl-CoA hydro-lyase (EC 4.2.1.17, 4.2.1.74), encoded by Cp267_0639.
- H2O + trans-dodec-2-enoyl-CoA(4-) ⇌ (S)-3-hydroxylauroyl-CoA in the intracellular. (S)-3-Hydroxydodecanoyl-CoA hydro-lyase (EC 4.2.1.17, 4.2.1.74), encoded by Cp267_0639.
- H(+) + NADH(2-) + aldehyde ⇌ NAD(+) + a primary alcohol in the intracellular. primary_alcohol:NAD+ oxidoreductase (EC 1.1.1.1, 1.1.1.71), encoded by Cp267_1963.
- H2O + trans-tetradec-2-enoyl-CoA ⇌ (S)-3-hydroxytetradecanoyl-CoA in the intracellular. (S)-3-Hydroxytetradecanoyl-CoA hydro-lyase (EC 4.2.1.17, 4.2.1.74), encoded by Cp267_0639.
- H2O + (E)-hexadec-2-enoyl-CoA ⇌ (S)-3-hydroxypalmitoyl-CoA in the intracellular. (S)-3-Hydroxyhexadecanoyl-CoA hydro-lyase (EC 4.2.1.17, 4.2.1.74), encoded by Cp267_0639.
- diphosphate(3-) + AMP + palmitoyl-CoA ⇌ palmitate + CoA + ATP in the intracellular. Palmitate:CoA ligase (AMP-forming) (EC 6.2.1.12, 6.2.1.3), encoded by Cp267_0270 or Cp267_1597.

Genes: Cp267_0639, Cp267_1963, Cp267_0270, Cp267_1597